Cardiolipin Biosynthesis CL(i-15:0/18:2(9Z,11Z)/a-21:0/22:0) (SMP0324339)

Organism: Mus musculus
Category: Metabolite Pathway / Metabolic

Summary
Cardiolipin (CL) is an important component of the inner mitochondrial membrane where it constitutes about 20% of the total lipid composition. It is essential for the optimal function of numerous enzymes that are involved in mitochondrial energy metabolism (Wikipedia). Cardiolipin biosynthesis occurs mainly in the mitochondria, but there also exists an alternative synthesis route for CDP-diacylglycerol that takes place in the endoplasmic reticulum. This second route may supplement this pathway. All membrane-localized enzymes are coloured dark green in the image. First, dihydroxyacetone phosphate (or glycerone phosphate) from glycolysis is used by the cytosolic enzyme glycerol-3-phosphate dehydrogenase [NAD(+)] to synthesize sn-glycerol 3-phosphate. Second, the mitochondrial outer membrane enzyme glycerol-3-phosphate acyltransferase esterifies an acyl-group to the sn-1 position of sn-glycerol 3-phosphate to form 1-acyl-sn-glycerol 3-phosphate (lysophosphatidic acid or LPA). Third, the enzyme 1-acyl-sn-glycerol-3-phosphate acyltransferase converts LPA into phosphatidic acid (PA or 1,2-diacyl-sn-glycerol 3-phosphate) by esterifying an acyl-group to the sn-2 position of the glycerol backbone. PA is then transferred to the inner mitochondrial membrane to continue cardiolipin synthesis. Fourth, magnesium-dependent phosphatidate cytidylyltransferase catalyzes the conversion of PA into CDP-diacylglycerol. Fifth, CDP-diacylglycerol--glycerol-3-phosphate 3-phosphatidyltransferase synthesizes phosphatidylglycerophosphate (PGP). Sixth, phosphatidylglycerophosphatase and protein-tyrosine phosphatase dephosphorylates PGP to form phosphatidylglycerol (PG). Last, cardiolipin synthase catalyzes the synthesis of cardiolipin by transferring a phosphatidyl group from a second CDP-diacylglycerol to PG. It requires a divalent metal cation cofactor.

References
PMID 3027100, PMID 3755721, PMID 3015943, PMID 1721057, PMID 16682971, PMID 16141072